Starch and sucrose metabolism in an organism or community that the file does not name
Subsystem of P2_F2 (Mvgnu/glyclact), a genome-scale metabolic model of an organism or community that the file does not name. It holds 9 reactions and 4 genes.
The model file names no subsystems; reactions are grouped by the subsystem or pathway that their identifiers have in BiGG, VMH, KEGG or MetaCyc, so a group may be only a fragment of its pathway.

reaction | equation | compartment | EC | gene rule | PMID
Beta-glucosidase | Cellobiose + H2O ⇌ 2 D-Glucose | cytosol | 3.2.1.21, 3.2.1.74 | GBIGEBHN_04154 or GBIGEBHN_04416 | -
Maltose 6  phosphate glucosidase | H2O + Maltose 6'-phosphate ⇌ D-Glucose 6-phosphate + D-Glucose | cytosol | 3.2.1.122 | - | -
Glycogen synthase  ADPGlc   4 units | 4 ADPglucose → 4 ADP + Glycogen 4 units linear glucan + 4 H+ | cytosol | - | - | -
1 4 alpha glucan branching enzyme  glyg4n   bglyg4n | Glycogen 4 units linear glucan → Branching glycogen 4 units | cytosol | - | - | -
Glycogen debranching enzyme  bglyg4n   glyg4n | Branching glycogen 4 units → Glycogen 4 units linear glucan | cytosol | - | GBIGEBHN_03474 | -
Isoamylase | Branching glycogen 4 units + H2O → Maltotetraose | cytosol | - | GBIGEBHN_03474 | -
RXN-12960 | ATP + Maltose ⇌ ADP + H+ + Alpha-maltose 1-phosphate | cytosol | - | - | -
Maltosyltransferase  4 units specific | 2 Alpha-maltose 1-phosphate → Glycogen 4 units linear glucan + 2 Phosphate | cytosol | - | - | -
MNXR86162 | Maltose + Phosphate → H2O + Maltose 6'-phosphate | cytosol | - | GBIGEBHN_03192 | -

Genes: GBIGEBHN_04154, GBIGEBHN_04416, GBIGEBHN_03474, GBIGEBHN_03192